Reactions with no subsystem in an organism or community that the file does not name (part 8 of 8)
Subsystem of Model Exported from COBRA Toolbox (pwendering/COMMIT), a genome-scale metabolic model of an organism or community that the file does not name. It holds 1791 reactions and 842 genes.

1568. MNXR101629_e
   Three disacharide linked murein units (tetrapeptide crosslinked tetrapeptide (A2pm->D-ala), one uncrosslinked tetrapaptide) (middle of chain) -> Two disacharide linked murein units, tetrapeptide corsslinked tetrapeptide (A2pm->D-ala) (middle of chain) + N-Acetyl-D-glucosamine(anhydrous)N-Acetylmuramyl-tetrapeptide  (extracellular space)

1569. MNXR101431_e
   H2O + Two linked disacharide pentapeptide murein units (uncrosslinked, middle of chain) -> D-Alanine + Two linked disacharide pentapeptide and tetrapeptide murein units (uncrosslinked, middle of chain)  (extracellular space)
   Genes: Soil810|Soil810.peg.1112

1570. MNXR101861_c
   H2O + NAD+ -> 2 H+ + AMP + NMN  (cytosol)
   Genes: Soil810|Soil810.peg.1304 or Soil810|Soil810.peg.1488

1571. MNXR95841_c
   H+ + ATP + NMN -> Diphosphate + NAD+  (cytosol)
   Genes: Soil810|Soil810.peg.3652

1572. MNXR101970_c
   H2O + NMN -> N Ribosylnicotinamide C11H15N2O5 + Phosphate  (cytosol)
   Genes: Soil810|Soil810.peg.861

1573. MNXR104069_c
   N Ribosylnicotinamide C11H15N2O5 + ATP -> H+ + NMN + ADP  (cytosol)
   Genes: Soil810|Soil810.peg.3933

1574. MNXR103048_c
   N Ribosylnicotinamide C11H15N2O5 + Phosphate -> H+ + Nicotinamide + Alpha-D-Ribose 1-phosphate  (cytosol)
   Genes: Soil810|Soil810.peg.2630

1575. MNXR101977_c
   H2O + Nicotinamide -> Ammonium + Nicotinate  (cytosol)
   Genes: Soil810|Soil810.peg.2749 or Soil810|Soil810.peg.44

1576. MNXR106899_c
   N Ribosylnicotinamide C11H15N2O5 + H2O -> H+ + Nicotinamide + D-Ribose  (cytosol)
   Genes: Soil810|Soil810.peg.4343

1577. MNXR101870_c
   H+ + NADH + Ubiquinone -> Ubiquinol + NAD+  (cytosol)
   Genes: Soil810|Soil810.peg.570 and Soil810|Soil810.peg.571 and Soil810|Soil810.peg.572 and Soil810|Soil810.peg.573 and Soil810|Soil810.peg.574 and Soil810|Soil810.peg.575 and Soil810|Soil810.peg.577 and Soil810|Soil810.peg.578 and Soil810|Soil810.peg.579 and Soil810|Soil810.peg.580 and Soil810|Soil810.peg.581 and Soil810|Soil810.peg.582 and Soil810|Soil810.peg.583

1578. MNXR101871_c
   H+ + NADH + Menaquinone 7 C46H64O2 -> Menaquinol 7 C46H66O2 + NAD+  (cytosol)
   Genes: Soil810|Soil810.peg.1436 or Soil810|Soil810.peg.3386

1579. MNXR101872_c
   H+ + NADH + Ubiquinone-8 -> Ubiquinol-8 + NAD+  (cytosol)
   Genes: Soil810|Soil810.peg.1436 or Soil810|Soil810.peg.1622 or (Soil810|Soil810.peg.1622 and Soil810|Soil810.peg.4320) or (Soil810|Soil810.peg.570 and Soil810|Soil810.peg.571 and Soil810|Soil810.peg.572 and Soil810|Soil810.peg.573 and Soil810|Soil810.peg.574 and Soil810|Soil810.peg.575 and Soil810|Soil810.peg.577 and Soil810|Soil810.peg.578 and Soil810|Soil810.peg.579 and Soil810|Soil810.peg.580 and Soil810|Soil810.peg.581 and Soil810|Soil810.peg.582 and Soil810|Soil810.peg.583)

1580. MNXR101882_c
   ATP + NAD+ -> H+ + NADP+ + ADP  (cytosol)
   Genes: Soil810|Soil810.peg.2615

1581. MNXR101888_c
   H2O + NAD+ -> H+ + Nicotinamide + ADPribose  (cytosol)

1582. MNXR95480_c
   H2O + ADPribose -> 2 H+ + AMP + Alpha-D-Ribose 5-phosphate  (cytosol)
   Genes: Soil810|Soil810.peg.1229 or Soil810|Soil810.peg.2432 or Soil810|Soil810.peg.2607 or Soil810|Soil810.peg.2816 or Soil810|Soil810.peg.816

1583. MNXR106807_c
   H2O + ADPribose -> 2 H+ + AMP + ribose 5 phosphate  (cytosol)
   Genes: Soil810|Soil810.peg.816 or Soil810|Soil810.peg.2607 or Soil810|Soil810.peg.1699

1584. MNXR101891_c
   H+ + Ubiquinone-8 + NADPH -> Ubiquinol-8 + NADP+  (cytosol)
   Genes: Soil810|Soil810.peg.4304

1585. MNXR101898_c
   NADPH + NAD+ -> NADH + NADP+  (cytosol)
   Genes: Soil810|Soil810.peg.230 and Soil810|Soil810.peg.231

1586. MNXR101948_c
   H+ <->  (cytosol)
   Genes: none (spontaneous)

1587. MNXR101949_c
   H+ + Ammonium hydroxide <-> Ammonium + H2O  (cytosol)

1588. MNXR102010_c
   H+ + NADH + O2 -> Hydrogen peroxide + NAD+  (cytosol)
   Genes: Soil810|Soil810.peg.2276

1589. MNXR102034_c
   H2O + CMP -> Cytidine + Phosphate  (cytosol)
   Genes: Soil810|Soil810.peg.2739

1590. MNXR97039_c
   H+ + H2O + Cytidine -> Ammonium + Uridine  (cytosol)
   Genes: Soil810|Soil810.peg.4185

1591. MNXR97040_c
   H2O + Cytidine -> D-Ribose + Cytosine  (cytosol)
   Genes: Soil810|Soil810.peg.4343

1592. MNXR97041_c
   ATP + Cytidine -> H+ + CMP + ADP  (cytosol)
   Genes: Soil810|Soil810.peg.303

1593. MNXR97042_c
   Cytidine + GTP -> H+ + GDP + CMP  (cytosol)
   Genes: Soil810|Soil810.peg.2624 or Soil810|Soil810.peg.303

1594. MNXR102037_c
   AMP + H2O -> Adenosine + Phosphate  (cytosol)
   Genes: Soil810|Soil810.peg.2739

1595. MNXR96131_c
   H2O + ATP -> H+ + ADP + Phosphate  (cytosol)
   Genes: Soil810|Soil810.peg.1334 or Soil810|Soil810.peg.2327 or Soil810|Soil810.peg.4019

1596. MNXR102043_c
   H2O + GTP -> H+ + GDP + Phosphate  (cytosol)
   Genes: Soil810|Soil810.peg.1334

1597. MNXR102052_c
   H2O + GTP -> H+ + Diphosphate + GMP  (cytosol)
   Genes: Soil810|Soil810.peg.4308 or Soil810|Soil810.peg.784

1598. MNXR102054_c
   H2O + ATP -> H+ + Diphosphate + AMP  (cytosol)
   Genes: Soil810|Soil810.peg.784

1599. MNXR102058_c
   H2O + GTP -> Inorganic triphosphate + Guanosine  (cytosol)
   Genes: Soil810|Soil810.peg.1824

1600. MNXR102190_c
   H+ + Orotidine 5'-phosphate -> CO2 + UMP  (cytosol)
   Genes: Soil810|Soil810.peg.2566

1601. MNXR102347_e
   H2O + 1,2-didodecanoyl-sn-glycerol 3-phosphate -> 1,2-Diacyl-sn-glycerol (didodecanoyl, n-C12:0) + Phosphate  (extracellular space)

1602. MNXR102348_e
   H2O + 1,2-ditetradecanoyl-sn-glycerol 3-phosphate -> 1,2-Diacyl-sn-glycerol (ditetradecanoyl, n-C14:0) + Phosphate  (extracellular space)

1603. MNXR102353_e
   H2O + 1,2-dihexadec-9-enoyl-sn-glycerol 3-phosphate -> 1,2-Diacyl-sn-glycerol (dihexadec-9-enoyl, n-C16:1) + Phosphate  (extracellular space)

1604. MNXR102356_e
   H2O + 1,2-dioctadec-11-enoyl-sn-glycerol 3-phosphate -> 1,2-Diacyl-sn-glycerol (dioctadec-11-enoyl, n-C18:1) + Phosphate  (extracellular space)

1605. MNXR102509_c
   ATP + D-Tagatose 6-phosphate -> H+ + D-Tagatose 1,6-biphosphate + ADP  (cytosol)
   Genes: Soil810|Soil810.peg.688

1606. MNXR102560_e
   H2O + Phosphatidylglycerophosphate (didodecanoyl, n-C12:0) -> Phosphatidylglycerol (didodecanoyl, n-C12:0) + Phosphate  (extracellular space)

1607. MNXR102981_e
   Phosphatidylglycerol (didodecanoyl, n-C12:0) + H2O -> H+ + Dodecanoate (n-C12:0) + 2-Acyl-sn-glycero-3-phosphoglycerol (n-C12:0)  (extracellular space)

1608. MNXR103003_e
   Phosphatidylglycerol (didodecanoyl, n-C12:0) + H2O -> H+ + Dodecanoate (n-C12:0) + 1-Acyl-sn-glycero-3-phosphoglycerol (n-C12:0)  (extracellular space)

1609. MNXR101155_e
   H2O + 1-Acyl-sn-glycero-3-phosphoglycerol (n-C12:0) -> H+ + Dodecanoate (n-C12:0) + Glycerophosphoglycerol  (extracellular space)

1610. MNXR102561_e
   H2O + Phosphatidylglycerophosphate (ditetradecanoyl, n-C14:0) -> Phosphatidylglycerol (ditetradecanoyl, n-C14:0) + Phosphate  (extracellular space)

1611. MNXR102982_e
   H2O + Phosphatidylglycerol (ditetradecanoyl, n-C14:0) -> H+ + Tetradecanoate (n-C14:0) + 2-Acyl-sn-glycero-3-phosphoglycerol (n-C14:0)  (extracellular space)

1612. MNXR103004_e
   H2O + Phosphatidylglycerol (ditetradecanoyl, n-C14:0) -> H+ + Tetradecanoate (n-C14:0) + 1-Acyl-sn-glycero-3-phosphoglycerol (n-C14:0)  (extracellular space)

1613. MNXR101156_e
   H2O + 1-Acyl-sn-glycero-3-phosphoglycerol (n-C14:0) -> H+ + Tetradecanoate (n-C14:0) + Glycerophosphoglycerol  (extracellular space)

1614. MNXR102562_e
   H2O + Phosphatidylglycerophosphate (ditetradec-7-enoyl, n-C14:1) -> Phosphatidylglycerol (ditetradec-7-enoyl, n-C14:1) + Phosphate  (extracellular space)

1615. MNXR96783_e
   2 Phosphatidylglycerol (ditetradec-7-enoyl, n-C14:1) <-> Glycerol + Cardiolipin (tetratetradec-7-enoyl, n-C14:1)  (extracellular space)
   Genes: Soil810|Soil810.peg.979

1616. MNXR96776_e
   H2O + Cardiolipin (tetratetradec-7-enoyl, n-C14:1) -> H+ + Phosphatidylglycerol (ditetradec-7-enoyl, n-C14:1) + 1,2-ditetradec-7-enoyl-sn-glycerol 3-phosphate  (extracellular space)

1617. MNXR102983_e
   H2O + Phosphatidylglycerol (ditetradec-7-enoyl, n-C14:1) -> H+ + 2-Acyl-sn-glycero-3-phosphoglycerol (n-C14:1) + Tetradecenoate (n-C14:1)  (extracellular space)

1618. MNXR102349_e
   H2O + 1,2-ditetradec-7-enoyl-sn-glycerol 3-phosphate -> 1,2-Diacyl-sn-glycerol (ditetradec-7-enoyl, n-C14:1) + Phosphate  (extracellular space)

1619. MNXR96784_e
   2 Phosphatidylglycerol (dihexadecanoyl, n-C16:0) <-> Glycerol + Cardiolipin (tetrahexadecanoyl, n-C16:0)  (extracellular space)
   Genes: Soil810|Soil810.peg.979

1620. MNXR96777_e
   H2O + Cardiolipin (tetrahexadecanoyl, n-C16:0) -> H+ + 1,2-dihexadecanoyl-sn-glycerol 3-phosphate + Phosphatidylglycerol (dihexadecanoyl, n-C16:0)  (extracellular space)

1621. MNXR102350_e
   1,2-dihexadecanoyl-sn-glycerol 3-phosphate + H2O -> 1,2-Diacyl-sn-glycerol (dihexadecanoyl, n-C16:0) + Phosphate  (extracellular space)

1622. MNXR102984_e
   H2O + Phosphatidylglycerol (dihexadecanoyl, n-C16:0) -> H+ + Hexadecanoate (n-C16:0) + 2-Acyl-sn-glycero-3-phosphoglycerol (n-C16:0)  (extracellular space)

1623. MNXR102563_e
   H2O + Phosphatidylglycerophosphate (dihexadecanoyl, n-C16:0) -> Phosphatidylglycerol (dihexadecanoyl, n-C16:0) + Phosphate  (extracellular space)

1624. MNXR102565_e
   H2O + Phosphatidylglycerophosphate (dihexadec-9-enoyl, n-C16:1) -> Phosphatidylglycerol (dihexadec-9-enoyl, n-C16:1) + Phosphate  (extracellular space)

1625. MNXR102985_e
   H2O + Phosphatidylglycerol (dihexadec-9-enoyl, n-C16:1) -> H+ + 2-Acyl-sn-glycero-3-phosphoglycerol (n-C16:1) + Hexadecenoate (n-C16:1)  (extracellular space)

1626. MNXR102566_e
   H2O + Phosphatidylglycerophosphate (dioctadecanoyl, n-C18:0) -> Phosphatidylglycerol (dioctadecanoyl, n-C18:0) + Phosphate  (extracellular space)

1627. MNXR102986_e
   H2O + Phosphatidylglycerol (dioctadecanoyl, n-C18:0) -> H+ + 2-Acyl-sn-glycero-3-phosphoglycerol (n-C18:0) + Octadecanoate (n-C18:0)  (extracellular space)

1628. MNXR103008_e
   H2O + Phosphatidylglycerol (dioctadecanoyl, n-C18:0) -> H+ + Octadecanoate (n-C18:0) + 1-Acyl-sn-glycero-3-phosphoglycerol (n-C18:0)  (extracellular space)

1629. MNXR101160_e
   H2O + 1-Acyl-sn-glycero-3-phosphoglycerol (n-C18:0) -> H+ + Octadecanoate (n-C18:0) + Glycerophosphoglycerol  (extracellular space)

1630. MNXR102567_e
   H2O + Phosphatidylglycerophosphate (dioctadec-11-enoyl, n-C18:1) -> Phosphatidylglycerol (dioctadec-11-enoyl, n-C18:1) + Phosphate  (extracellular space)

1631. MNXR102987_e
   Phosphatidylglycerol (dioctadec-11-enoyl, n-C18:1) + H2O -> H+ + Octadecenoate (n-C18:1) + 2-Acyl-sn-glycero-3-phosphoglycerol (n-C18:1)  (extracellular space)

1632. MNXR103009_e
   Phosphatidylglycerol (dioctadec-11-enoyl, n-C18:1) + H2O -> H+ + Octadecenoate (n-C18:1) + 1-Acyl-sn-glycero-3-phosphoglycerol (n-C18:1)  (extracellular space)

1633. MNXR101161_e
   H2O + 1-Acyl-sn-glycero-3-phosphoglycerol (n-C18:1) -> H+ + Octadecenoate (n-C18:1) + Glycerophosphoglycerol  (extracellular space)

1634. MNXR102974_e
   H2O + Phosphatidylethanolamine (didodecanoyl, n-C12:0) -> H+ + Dodecanoate (n-C12:0) + 2-Acyl-sn-glycero-3-phosphoethanolamine (n-C12:0)  (extracellular space)

1635. MNXR102975_e
   H2O + Phosphatidylethanolamine (ditetradecanoyl, n-C14:0) -> H+ + Tetradecanoate (n-C14:0) + 2-Acyl-sn-glycero-3-phosphoethanolamine (n-C14:0)  (extracellular space)

1636. MNXR102976_e
   H2O + Phosphatidylethanolamine (ditetradec-7-enoyl, n-C14:1) -> H+ + 2-Acyl-sn-glycero-3-phosphoethanolamine (n-C14:1) + Tetradecenoate (n-C14:1)  (extracellular space)

1637. MNXR102977_e
   H2O + Phosphatidylethanolamine (dihexadecanoyl, n-C16:0) -> H+ + Hexadecanoate (n-C16:0) + 2-Acyl-sn-glycero-3-phosphoethanolamine (n-C16:0)  (extracellular space)

1638. MNXR102978_e
   H2O + Phosphatidylethanolamine (dihexadec-9enoyl, n-C16:1) -> H+ + 2-Acyl-sn-glycero-3-phosphoethanolamine (n-C16:1) + Hexadecenoate (n-C16:1)  (extracellular space)

1639. MNXR102979_e
   H2O + Phosphatidylethanolamine (dioctadecanoyl, n-C18:0) -> H+ + Octadecanoate (n-C18:0) + 2-Acyl-sn-glycero-3-phosphoethanolamine (n-C18:0)  (extracellular space)

1640. MNXR102980_e
   H2O + Phosphatidylethanolamine (dioctadec-11-enoyl, n-C18:1) -> H+ + Octadecenoate (n-C18:1) + 2-Acyl-sn-glycero-3-phosphoethanolamine (n-C18:1)  (extracellular space)

1641. MNXR102994_e
   H2O + 1,2-dioctadecanoyl-sn-glycerol 3-phosphate -> H+ + Octadecanoate (n-C18:0) + 1-octadecanoyl-sn-glycerol 3-phosphate  (extracellular space)

1642. MNXR101146_e
   H2O + 1-octadecanoyl-sn-glycerol 3-phosphate -> H+ + Octadecanoate (n-C18:0) + Glycerol 3-phosphate  (extracellular space)

1643. MNXR100808_c
   Diphosphate + H2O -> H+ + 2 Phosphate  (cytosol)
   Genes: Soil810|Soil810.peg.466 or Soil810|Soil810.peg.498

1644. MNXR103113_c
   Diphosphate + ATP -> Inorganic triphosphate + ADP  (cytosol)
   Genes: Soil810|Soil810.peg.2118 or Soil810|Soil810.peg.859

1645. MNXR103114_c
   ATP + Phosphate -> Diphosphate + ADP  (cytosol)
   Genes: Soil810|Soil810.peg.2118

1646. MNXR103159_c
   Methanol + Hydrogen peroxide -> 2 H2O + Formaldehyde  (cytosol)
   Genes: Soil810|Soil810.peg.1300

1647. MNXR103394_c
   H+ + Ubiquinone + NADPH -> Ubiquinol + NADP+  (cytosol)
   Genes: Soil810|Soil810.peg.4077

1648. MNXR104240_c
   H+ + ATP + Sulfate -> Diphosphate + Adenosine 5'-phosphosulfate  (cytosol)
   Genes: Soil810|Soil810.peg.3640 and Soil810|Soil810.peg.3641

1649. MNXR95159_c
   Adenosine 5'-phosphosulfate + ATP -> H+ + 3'-Phosphoadenylyl sulfate + ADP  (cytosol)
   Genes: Soil810|Soil810.peg.4229 or (Soil810|Soil810.peg.3640 and Soil810|Soil810.peg.3641)

1650. MNXR104241_c
   H2O + ATP + GTP + Sulfate -> Diphosphate + Adenosine 5'-phosphosulfate + GDP + Phosphate  (cytosol)
   Genes: Soil810|Soil810.peg.1117 or Soil810|Soil810.peg.1862 or (Soil810|Soil810.peg.3640 and Soil810|Soil810.peg.3641)

1651. MNXR138841_c
   Sucrose + H2O -> D-Glucose + D-Fructose  (cytosol)
   Genes: Soil810|Soil810.peg.3317

1652. MNXR105230_c
   H+ + NADH + O2 + Toluene -> H2O + Benzyl alcohol + NAD+  (cytosol)
   Genes: Soil810|Soil810.peg.6

1653. MNXR96362_c
   Benzyl alcohol + NAD+ <-> H+ + NADH + Benzaldehyde  (cytosol)

1654. MNXR96365_c
   H2O + Benzaldehyde + NAD+ -> 2 H+ + NADH + Benzoate  (cytosol)
   Genes: Soil810|Soil810.peg.101

1655. MNXR96359_c
   H+ + NADH + Benzoate + O2 -> Cis-1,2-Dihydroxycyclohexa-3,5-diene-1-carboxylate + NAD+  (cytosol)
   Genes: Soil810|Soil810.peg.3796 or Soil810|Soil810.peg.6

1656. MNXR96366_c
   Cis-1,2-Dihydroxycyclohexa-3,5-diene-1-carboxylate + NAD+ -> NADH + CO2 + Catechol  (cytosol)

1657. MNXR96223_c
   CoA + Benzoate + ATP -> Diphosphate + AMP + Benzoyl-CoA  (cytosol)
   Genes: Soil810|Soil810.peg.1487

1658. MNXR104630_c
   Ubiquinone-8 + FADH2 -> H+ + Ubiquinol-8 + FAD  (cytosol)
   Genes: Soil810|Soil810.peg.4211 or (Soil810|Soil810.peg.4208 and Soil810|Soil810.peg.4209) or Soil810|Soil810.peg.4212

1659. MNXR106659_c
   NADP+ + Pretyrosine -> CO2 + NADPH + L-Tyrosine  (cytosol)
   Genes: Soil810|Soil810.peg.2241

1660. MNXR138735_c
   H+ + Precorrin 3A + 0.5 O2 <-> Precorrin 3B  (cytosol)
   Genes: Soil810|Soil810.peg.4441

1661. MNXR141834_c
   3 H2O + GTP -> 3 H+ + Diphosphate + Formate + 2 5 Diamino 6 5 phosphoribosylamino 4 pyrimidineone  (cytosol)
   Genes: Soil810|Soil810.peg.2543 or Soil810|Soil810.peg.3915

1662. MNXR141996_c
   H+ + H2O + 2 5 Diamino 6 5 phosphoribosylamino 4 pyrimidineone -> Ammonium + 5-Amino-6-(5'-phosphoribosylamino)uracil  (cytosol)
   Genes: Soil810|Soil810.peg.108 or Soil810|Soil810.peg.2545 or (Soil810|Soil810.peg.3916 and Soil810|Soil810.peg.2545)

1663. MNXR100453_c
   H2O + GTP -> H+ + Formate + 7 8 Dihydroneopterin 3 triphosphate  (cytosol)
   Genes: Soil810|Soil810.peg.474

1664. MNXR96455_c
   2 Hydrogen peroxide -> 2 H2O + O2  (cytosol)
   Genes: Soil810|Soil810.peg.4490 or Soil810|Soil810.peg.1300

1665. MNXR134508_c
   2 3 Dihydroxy 3 methylvalerate -> H2O + (S)-3-Methyl-2-oxopentanoate  (cytosol)
   Genes: Soil810|Soil810.peg.1511

1666. MNXR141961_c
   H+ + ADP + deoxyribose 5 phosphate <-> Deoxyribose C5H10O4 + ATP  (cytosol)
   Genes: Soil810|Soil810.peg.4193 or Soil810|Soil810.peg.4342 or Soil810|Soil810.peg.3079

1667. MNXR126494_c
   Deoxyribose C5H10O4 + ATP -> H+ + 2-Deoxy-D-ribose 5-phosphate + ADP  (cytosol)

1668. MNXR108080_c
   FAD + trans 4 Hydroxy L proline <-> 3 Hydroxy L 1 pyrroline 5 carboxylate + FADH2  (cytosol)
   Genes: Soil810|Soil810.peg.525

1669. MNXR102616_c
   3 Hydroxy L 1 pyrroline 5 carboxylate + 2 H2O + NAD+ <-> H+ + NADH + erythro-4-hydroxy-L-glutamate  (cytosol)
   Genes: Soil810|Soil810.peg.2626 or Soil810|Soil810.peg.1531 or Soil810|Soil810.peg.1387

1670. MNXR105368_c
   3 Hydroxy L 1 pyrroline 5 carboxylate + 2 H2O + NADP+ <-> H+ + NADPH + erythro-4-hydroxy-L-glutamate  (cytosol)
   Genes: Soil810|Soil810.peg.2626 or Soil810|Soil810.peg.1531 or Soil810|Soil810.peg.1387

1671. MNXR100698_c
   NAD+ + 2 trans 4 Hydroxy L proline <-> H+ + NADH + 3 Hydroxy L 1 pyrroline 5 carboxylate  (cytosol)
   Genes: Soil810|Soil810.peg.526

1672. MNXR100699_c
   NADP+ + 2 trans 4 Hydroxy L proline <-> H+ + 3 Hydroxy L 1 pyrroline 5 carboxylate + NADPH  (cytosol)
   Genes: Soil810|Soil810.peg.526

1673. MNXR142315_c
   H+ + H2O + L 2 Lysophosphatidylethanolamine -> Octadecanoate (n-C18:0) + Glycerophosphoethanolamine  (cytosol)
   Genes: Soil810|Soil810.peg.3275

1674. MNXR138935_c
   H2O + GTP -> Formamidopyrimidine nucleoside triphosphate  (cytosol)
   Genes: Soil810|Soil810.peg.474

1675. MNXR138966_c
   Fe2+ + Protoporphyrin <-> 2 H+ + Heme  (cytosol)
   Genes: Soil810|Soil810.peg.2065

1676. MNXR107913_c
   H+ + ALCTT + NADPH <-> NADP+ + 2 3 Dihydroxy isovalerate  (cytosol)
   Genes: Soil810|Soil810.peg.1519

1677. MNXR106867_c
   2 3 Dihydroxy isovalerate -> H2O + 3-Methyl-2-oxobutanoate  (cytosol)
   Genes: Soil810|Soil810.peg.1511

1678. MNXR106658_c
   Pretyrosine + NAD+ -> NADH + CO2 + L-Tyrosine  (cytosol)
   Genes: Soil810|Soil810.peg.2241

1679. MNXR139975_c
   H2O -> Glycogen + D-glucopyranose  (cytosol)
   Genes: Soil810|Soil810.peg.2451

1680. MNXR96119_c
   ATP + GDP -> GTP + ADP  (cytosol)
   Genes: Soil810|Soil810.peg.1707

1681. MNXR100088_c
   ATP + GDP -> Guanosine 3',5'-bis(diphosphate) + AMP  (cytosol)
   Genes: Soil810|Soil810.peg.2229

1682. MNXR103109_c
   Guanosine 3',5'-bis(diphosphate) + H2O -> Diphosphate + GDP  (cytosol)
   Genes: Soil810|Soil810.peg.784

1683. MNXR100457_c
   ATP + GTP -> AMP + Guanosine 3'-diphosphate 5'-triphosphate  (cytosol)
   Genes: Soil810|Soil810.peg.2229

1684. MNXR100094_c
   Guanosine 3'-diphosphate 5'-triphosphate + H2O -> H+ + Diphosphate + GTP  (cytosol)
   Genes: Soil810|Soil810.peg.2229

1685. MNXR100099_c
   Guanosine 3'-diphosphate 5'-triphosphate + H2O -> H+ + Guanosine 3',5'-bis(diphosphate) + Phosphate  (cytosol)
   Genes: Soil810|Soil810.peg.498 or Soil810|Soil810.peg.789

1686. MNXR101729_c
   D-mannopyranose 6-phosphate -> α-D-mannose 1-phosphate  (cytosol)
   Genes: Soil810|Soil810.peg.1356

1687. MNXR101375_c
   H+ + GTP + α-D-mannose 1-phosphate -> Diphosphate + 2 GDP-D-mannose  (cytosol)
   Genes: Soil810|Soil810.peg.4199

1688. MNXR138475_c
   H2O + GDP-D-mannose -> 2 H+ + GMP + D-Mannose 1-phosphate  (cytosol)

1689. MNXR138572_c
   H+ + GTP + D-Mannose 1-phosphate -> Diphosphate + GDP-D-mannose  (cytosol)
   Genes: Soil810|Soil810.peg.2672

1690. MNXR138573_c
   H+ + GDP + D-Mannose 1-phosphate -> GDP-D-mannose + Phosphate  (cytosol)
   Genes: Soil810|Soil810.peg.4199 or Soil810|Soil810.peg.874

1691. MNXR138640_c
   D-Mannose 1-phosphate <-> D-Mannose 6-phosphate  (cytosol)
   Genes: Soil810|Soil810.peg.1178 or Soil810|Soil810.peg.1356 or Soil810|Soil810.peg.2629

1692. MNXR138622_c
   H2O + D-Mannose 6-phosphate -> D-Mannose + Phosphate  (cytosol)
   Genes: Soil810|Soil810.peg.2618

1693. MNXR138046_c
   D-Mannose + ATP -> H+ + ADP + D-Mannose 6-phosphate  (cytosol)

1694. MNXR140247_c
   Phosphate -> a maltodextrin + α-D-glucopyranose 1-phosphate  (cytosol)
   Genes: Soil810|Soil810.peg.1471

1695. MNXR122011_c
   a [2-oxoglutarate dehydrogenase E2 protein] N6-dihydrolipoyl-L-lysine + NAD+ -> H+ + NADH + a [2-oxoglutarate dehydrogenase E2 protein] N6-lipoyl-L-lysine  (cytosol)
   Genes: Soil810|Soil810.peg.1975 or Soil810|Soil810.peg.1715

1696. MNXR122012_c
   an [apo BCAA dehydrogenase E2 protein] N6-dihydrolipoyl-L-lysine + NAD+ <-> H+ + NADH + an [apo BCAA dehydrogenase E2 protein] N6-lipoyl-L-lysine  (cytosol)
   Genes: Soil810|Soil810.peg.1975 or Soil810|Soil810.peg.1715

1697. MNXR122930_c
   H+ + NADH + a (2E)-dec-2-enoyl-[acp] -> Decanoyl ACP + NAD+  (cytosol)
   Genes: Soil810|Soil810.peg.2382

1698. MNXR140934_c
   Phosphate -> α-D-glucopyranose 1-phosphate + a 1,4-α-D-glucan  (cytosol)
   Genes: Soil810|Soil810.peg.1471

1699. MNXR123252_c
   O2 + (S)-2-hydroxyglutarate -> 2-Oxoglutarate + Hydrogen peroxide  (cytosol)
   Genes: Soil810|Soil810.peg.2276

1700. MNXR101935_c
   UDP + ATP -> UTP + ADP  (cytosol)
   Genes: Soil810|Soil810.peg.1707

1701. MNXR106950_c
   HMG CoA -> Acetoacetate + Acetyl-CoA  (cytosol)
   Genes: Soil810|Soil810.peg.619

1702. MNXR112370_c
   H+ + NADPH + 2,5-didehydro-D-gluconate -> 2-keto-L-gulonate + NADP+  (cytosol)
   Genes: Soil810|Soil810.peg.1007 or Soil810|Soil810.peg.2462 or Soil810|Soil810.peg.2637

1703. MNXR95858_c
   H+ + 2 ATP -> bis(5'-adenosyl) tetraphosphate + Diphosphate  (cytosol)
   Genes: Soil810|Soil810.peg.1053

1704. MNXR99987_c
   <->
   Genes: Soil810|Soil810.peg.1061

1705. MNXR106570_c
   H2O + Aldehydes + NAD+ -> 2 H+ + NADH + 3 a monocarboxylate  (cytosol)
   Genes: Soil810|Soil810.peg.1788 or Soil810|Soil810.peg.2626

1706. MNXR106615_c
   H2O + Aldehydes + NADP+ -> 2 H+ + NADPH + 3 a monocarboxylate  (cytosol)
   Genes: Soil810|Soil810.peg.2626

1707. MNXR95727_c
   H+ + NADH + Propanal -> 1-Propanol + NAD+  (cytosol)
   Genes: Soil810|Soil810.peg.3373

1708. MNXR122568_c
   H+ + (2S)-Methylsuccinyl-CoA + an oxidized electron-transfer flavoprotein -> 2-methylfumaryl-CoA + a reduced electron-transfer flavoprotein  (cytosol)
   Genes: Soil810|Soil810.peg.1270

1709. MNXR112623_c
   2-dehydro-3-deoxy-D-arabinonate -> H2O + 2 5 Dioxopentanoate  (cytosol)
   Genes: Soil810|Soil810.peg.4204

1710. MNXR106443_c
   H2O + NADP+ + 2 5 Dioxopentanoate -> 2 H+ + 2-Oxoglutarate + NADPH  (cytosol)
   Genes: Soil810|Soil810.peg.4205

1711. MNXR115429_c
   H2O + Pseudolysin-Substrates -> 2 H+ + 4 a peptide  (cytosol)
   Genes: Soil810|Soil810.peg.3514 or Soil810|Soil810.peg.3770 or Soil810|Soil810.peg.3977

1712. MNXR139979_c
   2 Sucrose + H2O -> beta-D-fructofuranose + D-glucopyranose  (cytosol)
   Genes: Soil810|Soil810.peg.2279

1713. MNXR109196_c
   3-methoxy-4-hydroxyphenylglycolaldehyde + H2O + NAD+ -> 2 H+ + NADH + vanillyl mandelate  (cytosol)
   Genes: Soil810|Soil810.peg.1788

1714. MNXR109197_c
   3-methoxy-4-hydroxyphenylglycolaldehyde + H2O + NADP+ <-> H+ + vanillyl mandelate + NADPH  (cytosol)
   Genes: Soil810|Soil810.peg.1788

1715. MNXR109188_c
   3,4-dihydroxyphenylglycolaldehyde + H2O + NAD+ -> 2 H+ + NADH + 3,4-dihydroxymandelate  (cytosol)
   Genes: Soil810|Soil810.peg.1788

1716. MNXR109189_c
   3,4-dihydroxyphenylglycolaldehyde + H2O + NADP+ <-> H+ + 3,4-dihydroxymandelate + NADPH  (cytosol)
   Genes: Soil810|Soil810.peg.1788

1717. MNXR103440_c
   all-trans-retinol + NADP+ <-> H+ + all-trans-retinal + NADPH  (cytosol)
   Genes: Soil810|Soil810.peg.1421 or Soil810|Soil810.peg.3060 or Soil810|Soil810.peg.4206

1718. MNXR103439_c
   all-trans-retinol + NAD+ <-> H+ + NADH + all-trans-retinal  (cytosol)
   Genes: Soil810|Soil810.peg.3720 or Soil810|Soil810.peg.1045 or Soil810|Soil810.peg.4063

1719. MNXR140180_c
   2 Cellobiose + H2O -> 2 D-glucopyranose  (cytosol)
   Genes: Soil810|Soil810.peg.3450

1720. MNXR123242_c
   2 Ubiquinol + O2 -> 2 Ubiquinone + 2 H2O  (cytosol)
   Genes: Soil810|Soil810.peg.87 or Soil810|Soil810.peg.88

1721. RXN-19778_c
   Ubiquinol + Hydrogen peroxide -> Ubiquinone + 2 H2O  (cytosol)
   Genes: Soil810|Soil810.peg.87

1722. MNXR110837_c
   (2R)-3-sulfolactate + NAD+ <-> H+ + NADH + 3-sulfopyruvate  (cytosol)
   Genes: Soil810|Soil810.peg.316

1723. MNXR110838_c
   NADP+ + (2R)-3-sulfolactate <-> H+ + 3-sulfopyruvate + NADPH  (cytosol)
   Genes: Soil810|Soil810.peg.316

1724. MNXR114023_c
   propan-2-ol + NAD+ <-> H+ + NADH + acetone  (cytosol)
   Genes: Soil810|Soil810.peg.168 or Soil810|Soil810.peg.1045 or Soil810|Soil810.peg.3341 or Soil810|Soil810.peg.3596 or Soil810|Soil810.peg.4118

1725. MNXR95712_c
   propan-2-ol + NADP+ <-> H+ + acetone + NADPH  (cytosol)
   Genes: Soil810|Soil810.peg.4118 or Soil810|Soil810.peg.3341 or Soil810|Soil810.peg.3596

1726. MNXR106753_c
   CoA + ATP + Propionate -> Diphosphate + AMP + Propanoyl-CoA  (cytosol)
   Genes: Soil810|Soil810.peg.373 or Soil810|Soil810.peg.1637

1727. MNXR120864_c
   Carbon monoxide + H2O + an electron-transfer quinone -> CO2 + an electron-transfer quinol  (cytosol)
   Genes: Soil810|Soil810.peg.3753

1728. MNXR94831_c
   3,4-dihydroxyphenylacetaldehyde + H2O + NAD+ -> 2 H+ + NADH + 3-4-Dihydroxyphenylacetate  (cytosol)
   Genes: Soil810|Soil810.peg.1788

1729. MNXR94839_c
   3,4-dihydroxyphenylacetaldehyde + H2O + NADP+ <-> H+ + NADPH + 3-4-Dihydroxyphenylacetate  (cytosol)
   Genes: Soil810|Soil810.peg.1788

1730. MNXR99561_c
   4 H+ + 4 Fe2+ + O2 -> 4 Fe3+ + 2 H2O  (cytosol)
   Genes: Soil810|Soil810.peg.631

1731. MNXR95958_c
   H+ + Pretyrosine -> CO2 + H2O + L-Phenylalanine  (cytosol)
   Genes: Soil810|Soil810.peg.4460

1732. MNXR140108_c
   H2O + 2 Maltose 6'-phosphate -> 2 D-Glucose 6-phosphate + D-glucopyranose  (cytosol)
   Genes: Soil810|Soil810.peg.3633

1733. MNXR105261_c
   NADP+ + xylitol <-> H+ + D-Xylopyranose + NADPH  (cytosol)
   Genes: Soil810|Soil810.peg.2637

1734. MNXR115812_c
   D-Xylopyranose + NAD+ -> H+ + NADH + D-xylono-1,5-lactone  (cytosol)
   Genes: Soil810|Soil810.peg.988

1735. MNXR105257_c
   D-Xylopyranose + NADP+ <-> H+ + D-xylono-1,5-lactone + NADPH  (cytosol)
   Genes: Soil810|Soil810.peg.988

1736. MNXR105253_c
   D-Xylopyranose <-> D-Xylulose  (cytosol)
   Genes: Soil810|Soil810.peg.3680

1737. MNXR132633_c
   D-Xylose <-> D-Xylulose  (cytosol)
   Genes: Soil810|Soil810.peg.3680

1738. MNXR105262_c
   xylitol + NAD+ <-> H+ + NADH + D-Xylulose  (cytosol)
   Genes: Soil810|Soil810.peg.3720 or Soil810|Soil810.peg.889 or Soil810|Soil810.peg.4132 or Soil810|Soil810.peg.4118

1739. MNXR110843_c
   D-arabinitol + NADP+ <-> H+ + D-Xylulose + NADPH  (cytosol)
   Genes: Soil810|Soil810.peg.4132

1740. MNXR122009_c
   n 1-4-alpha-D-Glucan -> n Starch  (cytosol)
   Genes: Soil810|Soil810.peg.1467

1741. MNXR96237_c
   H2O + betaine aldehyde + NAD+ <-> 2 H+ + NADH + Glycine betaine  (cytosol)
   Genes: Soil810|Soil810.peg.2626 or Soil810|Soil810.peg.1644 or Soil810|Soil810.peg.168 or Soil810|Soil810.peg.1531 or Soil810|Soil810.peg.1650

1742. MNXR96238_c
   H2O + betaine aldehyde + NADP+ <-> 2 H+ + Glycine betaine + NADPH  (cytosol)
   Genes: Soil810|Soil810.peg.2626 or Soil810|Soil810.peg.1644 or Soil810|Soil810.peg.168 or Soil810|Soil810.peg.1531 or Soil810|Soil810.peg.1650

1743. MNXR139130_c
   H2O + (4-hydroxyphenyl)acetaldehyde + NAD+ -> 2 H+ + NADH + (4-hydroxyphenyl)acetate  (cytosol)
   Genes: Soil810|Soil810.peg.1788

1744. MNXR139131_c
   H2O + (4-hydroxyphenyl)acetaldehyde + NADP+ <-> H+ + (4-hydroxyphenyl)acetate + NADPH  (cytosol)
   Genes: Soil810|Soil810.peg.1788

1745. MNXR139345_c
   H+ + NADH + Precorrin 3A + O2 -> Precorrin 3B + H2O + NAD+  (cytosol)
   Genes: Soil810|Soil810.peg.4441

1746. MNXR139904_c
   H+ + NADH + biphenyl + O2 -> NAD+ + cis-3-phenylcyclohexa-3,5-diene-1,2-diol  (cytosol)
   Genes: Soil810|Soil810.peg.1582 or Soil810|Soil810.peg.4258

1747. MNXR109437_c
   H+ + biphenyl + O2 + NADPH <-> NADP+ + cis-3-phenylcyclohexa-3,5-diene-1,2-diol  (cytosol)
   Genes: Soil810|Soil810.peg.1582 or Soil810|Soil810.peg.4258

1748. MNXR95188_c
   D-arabinitol + NAD+ -> H+ + NADH + D-Xylulose  (cytosol)
   Genes: Soil810|Soil810.peg.224

1749. MNXR113840_c
   NAD+ + (R,S)-2,3-butanediol <-> H+ + NADH + (S)-acetoin  (cytosol)
   Genes: Soil810|Soil810.peg.3720 or Soil810|Soil810.peg.889 or Soil810|Soil810.peg.4132 or Soil810|Soil810.peg.4118 or Soil810|Soil810.peg.3341 or Soil810|Soil810.peg.1045

1750. MNXR113841_c
   NAD+ + (R,S)-2,3-butanediol <-> H+ + NADH + R Acetoin C4H8O2  (cytosol)
   Genes: Soil810|Soil810.peg.3249 or Soil810|Soil810.peg.3931 or Soil810|Soil810.peg.2383 or Soil810|Soil810.peg.1532

1751. MNXR95419_c
   R Acetoin C4H8O2 + NAD+ -> H+ + NADH + Diacetyl  (cytosol)
   Genes: Soil810|Soil810.peg.3403

1752. MNXR112524_c
   H+ + NADH + Diacetyl -> (S)-acetoin + NAD+  (cytosol)
   Genes: Soil810|Soil810.peg.3249 or Soil810|Soil810.peg.3931 or Soil810|Soil810.peg.2383 or Soil810|Soil810.peg.1532

1753. MNXR95421_c
   NADP+ + R Acetoin C4H8O2 -> H+ + Diacetyl + NADPH  (cytosol)
   Genes: Soil810|Soil810.peg.3403

1754. MNXR107408_c
   Phenylpropanoate + NAD+ <-> H+ + NADH + trans-cinnamate  (cytosol)
   Genes: Soil810|Soil810.peg.3028

1755. MNXR100722_c
   17beta-estradiol + NAD+ <-> H+ + NADH + estrone  (cytosol)
   Genes: Soil810|Soil810.peg.3249 or Soil810|Soil810.peg.1532

1756. MNXR100715_c
   17beta-estradiol + NADP+ <-> H+ + estrone + NADPH  (cytosol)
   Genes: Soil810|Soil810.peg.3249 or Soil810|Soil810.peg.1532

1757. MNXR108578_c
   2 H+ + 2 NADH + anthraniloyl-CoA + O2 <-> 2-amino-5-oxocyclohex-1-enecarboxyl-CoA + H2O + 2 NAD+  (cytosol)
   Genes: Soil810|Soil810.peg.3028

1758. MNXR108579_c
   2 H+ + anthraniloyl-CoA + O2 + 2 NADPH <-> 2-amino-5-oxocyclohex-1-enecarboxyl-CoA + H2O + 2 NADP+  (cytosol)
   Genes: Soil810|Soil810.peg.3028

1759. MNXR95866_c
   ATP + molybdopterin -> N-((R)-4-Phosphopantothenoyl)-L-cysteine + ADP  (cytosol)
   Genes: Soil810|Soil810.peg.4355

1760. MNXR109194_c
   H2O + 3-Methoxy-4-hydroxyphenylacetaldehyde + NAD+ <-> H+ + NADH + homovanillate  (cytosol)
   Genes: Soil810|Soil810.peg.1788

1761. MNXR109195_c
   H2O + 3-Methoxy-4-hydroxyphenylacetaldehyde + NADP+ <-> H+ + homovanillate + NADPH  (cytosol)
   Genes: Soil810|Soil810.peg.1788

1762. MNXR109434_c
   H+ + NADH + O2 + 4-Chlorobiphenyl <-> cis-2,3-Dihydro-2,3-dihydroxy-4'-chlorobiphenyl + NAD+  (cytosol)
   Genes: Soil810|Soil810.peg.1582 or Soil810|Soil810.peg.4258

1763. MNXR109435_c
   H+ + O2 + NADPH + 4-Chlorobiphenyl <-> NADP+ + cis-2,3-Dihydro-2,3-dihydroxy-4'-chlorobiphenyl  (cytosol)
   Genes: Soil810|Soil810.peg.1582 or Soil810|Soil810.peg.4258

1764. MNXR139578_c
   2 H+ + 2,4,6-trinitrotoluene + 2 NADPH <-> 4-hydroxylamino-2,6-dinitrotoluene + H2O + 2 NADP+  (cytosol)
   Genes: Soil810|Soil810.peg.3347

1765. MNXR139579_c
   2 H+ + 2 NADH + 2,4,6-trinitrotoluene <-> 4-hydroxylamino-2,6-dinitrotoluene + H2O + 2 NAD+  (cytosol)
   Genes: Soil810|Soil810.peg.3347

1766. MNXR112588_c
   H+ + NADH + trichloroethene + H2O + O2 -> 6 Chloride + Glyoxylate + NAD+  (cytosol)
   Genes: Soil810|Soil810.peg.1582 or Soil810|Soil810.peg.4258

1767. MNXR132760_c
   xylitol + NAD+ <-> H+ + NADH + D-Xylose  (cytosol)
   Genes: Soil810|Soil810.peg.2637

1768. MNXR113736_c
   dihomocitrate <-> (-)threo-iso(homo)2citrate  (cytosol)
   Genes: Soil810|Soil810.peg.1560

1769. MNXR96661_c
   H2O + cis-(Homo)2-aconitate <-> (-)threo-iso(homo)2citrate  (cytosol)
   Genes: Soil810|Soil810.peg.1560

1770. MNXR104018_c
   dihomocitrate <-> H2O + cis-(Homo)2-aconitate  (cytosol)
   Genes: Soil810|Soil810.peg.1560

1771. MNXR113737_c
   trihomocitrate <-> (-)threo-iso(homo)3citrate  (cytosol)
   Genes: Soil810|Soil810.peg.1560

1772. MNXR113738_c
   H2O + cis-(Homo)3-aconitate <-> (-)threo-iso(homo)3citrate  (cytosol)
   Genes: Soil810|Soil810.peg.1560

1773. MNXR104019_c
   trihomocitrate <-> H2O + cis-(Homo)3-aconitate  (cytosol)
   Genes: Soil810|Soil810.peg.1560

1774. MNXR121181_c
   2 (8S)-3',8-cyclo-7,8-dihydroguanosine 5'-triphosphate + H2O <-> Diphosphate + cyclic pyranopterin monophosphate hydrate  (cytosol)
   Genes: Soil810|Soil810.peg.727 or Soil810|Soil810.peg.2387

1775. R11620_c
   O2 + D-sorbitol -> Hydrogen peroxide + α-D-glucopyranose  (cytosol)
   Genes: Soil810|Soil810.peg.1062

1776. MNXR94806_c
   2-Methyl-4-amino-5-hydroxymethylpyrimidine diphosphate + H2O -> H+ + 4-Amino-2-methyl-5-phosphomethylpyrimidine + Phosphate  (cytosol)
   Genes: Soil810|Soil810.peg.3483 or Soil810|Soil810.peg.969

1777. MNXR103045_c
   ATP + 4-Amino-2-methyl-5-phosphomethylpyrimidine -> 2-Methyl-4-amino-5-hydroxymethylpyrimidine diphosphate + ADP  (cytosol)

1778. MNXR138200_e
   0.5 O2 + Plastoquinol -> Plastoquinone + H2O  (extracellular space)

1779. MNXR138652_e
   3 H+ [cytosol] + H2O [cytosol] + NADPH [cytosol] + CO2 [extracellular space] + Plastoquinone [extracellular space] -> NADP+ [cytosol] + Bicarbonate [cytosol] + 3 H+ [extracellular space] + Plastoquinol [extracellular space]
   Genes: (Soil810|Soil810.peg.479 and Soil810|Soil810.peg.595 and Soil810|Soil810.peg.598 and Soil810|Soil810.peg.601) or (Soil810|Soil810.peg.479 and Soil810|Soil810.peg.595 and Soil810|Soil810.peg.596 and Soil810|Soil810.peg.598 and Soil810|Soil810.peg.601)

1780. MNXR103444_c
   NADH + 2 Rubredoxin oxidized -> H+ + 2 Rubredoxin reduced + NAD+  (cytosol)
   Genes: Soil810|Soil810.peg.3172

1781. MNXR104082_c
   4 H+ + 4 Rubredoxin reduced + O2 -> 4 Rubredoxin oxidized + 2 H2O  (cytosol)

1782. MNXR107596_c
   H2O + a [protein]-L-tyrosine phosphate -> a [protein]-L-tyrosine + Phosphate  (cytosol)
   Genes: Soil810|Soil810.peg.1783

1783. MNXR107595_c
   ATP + a [protein]-L-tyrosine -> H+ + ADP + a [protein]-L-tyrosine phosphate  (cytosol)
   Genes: Soil810|Soil810.peg.4229

1784. MNXR116969_c
   NAD+ + a glutaryl-[acp] methyl ester <-> H+ + NADH + an enoylglutaryl-[acp] methyl ester  (cytosol)
   Genes: Soil810|Soil810.peg.2382

1785. MNXR97906_c
   H+ + NADPH + an enoylglutaryl-[acp] methyl ester <-> NADP+ + a glutaryl-[acp] methyl ester  (cytosol)
   Genes: Soil810|Soil810.peg.2382

1786. MNXR116970_c
   a pimeloyl-[acp] methyl ester + NAD+ <-> H+ + NADH + an enoylpimeloyl-[acp] methyl ester  (cytosol)
   Genes: Soil810|Soil810.peg.2382

1787. MNXR97945_c
   H+ + NADPH + an enoylpimeloyl-[acp] methyl ester <-> a pimeloyl-[acp] methyl ester + NADP+  (cytosol)
   Genes: Soil810|Soil810.peg.2382

1788. MNXR109255_c
   H+ + NADH + 2E Tetradecenoyl acp -> Myristoyl ACP + NAD+  (cytosol)
   Genes: Soil810|Soil810.peg.2382

1789. MNXR109256_c
   NADP+ + Myristoyl ACP <-> H+ + 2E Tetradecenoyl acp + NADPH  (cytosol)
   Genes: Soil810|Soil810.peg.3931 or Soil810|Soil810.peg.685 or Soil810|Soil810.peg.2382

1790. MNXR107197_c
   testosterone + NAD+ <-> H+ + NADH + androst-4-ene-3,17-dione  (cytosol)
   Genes: Soil810|Soil810.peg.3249 or Soil810|Soil810.peg.1532

1791. MNXR107199_c
   H+ + androst-4-ene-3,17-dione + NADPH -> testosterone + NADP+  (cytosol)
   Genes: Soil810|Soil810.peg.3249 or Soil810|Soil810.peg.1532